Nicotinate and nicotinamide metabolism in Homo sapiens
Subsystem of MDMAMB_231 (SysBioChalmers/EnzymeConstrained_humanModels), a genome-scale metabolic model of Homo sapiens. It holds 27 reactions and 30 genes.

1. HMR_0712, EC 1.1.1.42
   isocitrate + NADP+ -> AKG + CO2 + NADPH  (peroxisome)
   Genes: IDH1 or IDH2
   Evidence: PMID 15173171, 10521434

2. HMR_3992, EC 1.6.2.2
   2 ferricytochrome B5 + NADH <-> 2 ferrocytochrome B5 + H+ + NAD+  (cytosol)
   Genes: CYB5R4 or CYB5R3 or CYB5R1 or CYB5R2 or CYB5R5
   Evidence: PMID 2500149, 6841358, 7294831, 8143727

3. HMR_4263, EC 3.6.1.22
   H2O + NAD+ -> AMP + 2 H+ + nicotinamide D-ribonucleotide  (cytosol)
   Genes: NUDT12

4. HMR_4262, EC 2.4.2.12
   nicotinamide D-ribonucleotide + PPi <-> H+ + nicotinamide + PRPP  (cytosol)
   Genes: NAMPT
   Evidence: PMID 12555668, 1443581, 14612543, 4344987, 6176238

5. HMR_7676, EC 2.1.1.1
   nicotinamide + SAM -> 1-methylnicotinamide + SAH  (cytosol)
   Genes: NNMT

6. HMR_8791, EC 2.4.2.1
   H+ + nicotinamide + ribose-1-phosphate <-> nicotinamide ribonucleoside + Pi  (cytosol)
   Genes: PNP

7. HMR_4265, EC 2.7.1.22
   ATP + nicotinamide ribonucleoside -> ADP + H+ + nicotinamide D-ribonucleotide  (cytosol)
   Genes: NMRK1

8. HMR_4264, EC 3.1.3.5
   H2O + nicotinamide D-ribonucleotide -> nicotinamide ribonucleoside + Pi  (cytosol)
   Genes: NT5C2 or NT5C3A or NT5C or NT5E or NT5C3B

9. Nicotinamide-Nucleotide Adenylyltransferase, EC 2.7.4.6
   ATP + H+ + nicotinamide D-ribonucleotide -> NAD+ + PPi  (cytosol)
   Genes: NMNAT2

10. HMR_4254, EC 2.4.2.11
   H+ + nicotinate + PRPP <-> nicotinate ribonucleotide + PPi  (cytosol)
   Genes: NAPRT
   Evidence: PMID 17604275

11. HMR_4252, EC 3.1.3.5
   H2O + nicotinate ribonucleotide -> nicotinate D-ribonucleoside + Pi  (cytosol)
   Genes: NT5C2 or NT5C3A or NT5C or NT5E or NT5C3B or RBAK
   Evidence: PMID 11690631, 17405878, 6284244, 7999131

12. HMR_4253
   ATP + nicotinate D-ribonucleoside -> ADP + H+ + nicotinate ribonucleotide  (cytosol)
   Genes: NMRK1

13. HMR_4257, EC 2.7.7.1, 2.7.7.18
   ATP + H+ + nicotinate ribonucleotide <-> deamido-NAD + PPi  (cytosol)
   Genes: NMNAT2 or NMNAT1

14. HMR_4255, EC 3.6.1.22, 3.6.1.9
   deamido-NAD + H2O -> AMP + 2 H+ + nicotinate ribonucleotide  (cytosol)
   Genes: NUDT12 or ENPP1
   Evidence: PMID 11579996, 11946484

15. HMR_4260, EC 6.3.5.1
   ATP + deamido-NAD + glutamine + H2O -> AMP + glutamate + H+ + NAD+ + PPi  (cytosol)
   Genes: NADSYN1
   Evidence: PMID 11947665, 12547821, 2107886

16. HMR_4261, EC 6.3.5.1
   ATP + deamido-NAD + NH3 -> AMP + NAD+ + PPi  (cytosol)
   Genes: NADSYN1

17. HMR_4662, EC 2.4.2.1
   nicotinate D-ribonucleoside + Pi -> H+ + nicotinate + ribose-1-phosphate  (cytosol)
   Genes: PNP
   Evidence: PMID 2301, 37803

18. HMR_4267, EC 2.7.7.1
   ATP + H+ + nicotinamide D-ribonucleotide -> NAD+ + PPi  (mitochondria)
   Genes: NMNAT2 or NMNAT1

19. HMR_4269, EC 2.7.1.23
   ATP + NAD+ -> ADP + H+ + NADP+  (cytosol)
   Genes: NADK or NADK2
   Evidence: PMID 11594753

20. HMR_4270, EC 3.1.3.2
   H2O + NADP+ -> NAD+ + Pi  (cytosol)
   Genes: ACP1 or PXYLP1 or ACP6

21. HMR_4276, EC 2.7.7.1
   ATP + H+ + nicotinate ribonucleotide <-> deamido-NAD + PPi  (nucleus)
   Genes: NMNAT1

22. HMR_4278, EC 6.3.5.1
   ATP + deamido-NAD + NH3 -> AMP + NAD+ + PPi  (nucleus)
   Genes: NADSYN1

23. HMR_7143, EC 3.2.2.5
   H2O + NAD+ -> ADP-ribose + H+ + nicotinamide  (cytosol)
   Genes: BST1

24. HMR_7623, EC 2.4.2.31
   [protein]-L-arginine + NAD+ -> [protein]-omega-N-(ADP-D-ribosyl)-L-arginine + H+ + nicotinamide  (cytosol)
   Genes: SIRT6

25. HMR_7625, EC 2.4.2.31
   [protein]-L-arginine + H2O + NAD+ -> [protein] + H+ + N(omega)-(ADP-D-ribosyl)-L-arginine + nicotinamide  (cytosol)
   Genes: SIRT6

26. HMR_7627, EC 3.2.2.5
   H2O + NADP+ -> ADP-ribose-2-phosphate + H+ + nicotinamide  (cytosol)
   Genes: BST1

27. HMR_8790, EC 2.7.7.1
   ATP + H+ + nicotinamide D-ribonucleotide -> NAD+ + PPi  (nucleus)
   Genes: NMNAT1

Genes: IDH1, IDH2, CYB5R4, CYB5R3, CYB5R1, CYB5R2, CYB5R5, NT5C2, NT5C3A, NT5C, NT5E, NT5C3B, RBAK, NMRK1, NAPRT, NUDT12, ENPP1, NMNAT2, NMNAT1, NADSYN1, NAMPT, NADK, NADK2, ACP1, PXYLP1, ACP6, PNP, BST1, SIRT6, NNMT